gapfilled_cpd15540_c0 (C-CoMP-STC/GEM-mit1002): superpathway of chorismate metabolism
Organism: an organism or community that the file does not name
3 reactions and 5 genes.
The model file names no subsystems; reactions are grouped by the subsystem or pathway that their identifiers have in BiGG, VMH, KEGG or MetaCyc, so a group may be only a fragment of its pathway.

reaction | equation | compartment | EC | gene rule | PMID
5-demethylubiquinone-8 methyltransferase | S-Adenosyl-L-methionine + 2-Octaprenyl-3-methyl-5-hydroxy-6-methoxy-1,4-benzoquinol ⇌ S-Adenosyl-homocysteine + H+ + Ubiquinol-8 | cytosol | 2.1.1.64 | 3656 or 2109 | -
2-Octaprenyl-6-methoxy-benzoquinol methylase | S-Adenosyl-L-methionine + 2-Octaprenyl-6-methoxy-1,4-benzoquinol ⇌ S-Adenosyl-homocysteine + H+ + 2-Octaprenyl3-methyl-6-methoxy- 1,4-benzoquinol | cytosol | 2.1.1.201 | 3512 | -
GTP 7,8-8,9-dihydrolase | H2O + GTP → Formate + H+ + 7,8-Dihydroneopterin 3'-triphosphate | cytosol | 3.5.4.16 | 3740 or 3636 | -

Genes: 3656, 2109, 3740, 3636, 3512